protein (wtscott31/megasphaera-mjr8396c-gem): purine nucleobases degradation I (anaerobic)
Organism: Bifidobacterium adolescentis
3 reactions and 3 genes.

- ATP + Acetate <=> ADP + Acetylphosphate in the cytosol. ATP:acetate phosphotransferase (EC 2.7.2.1), encoded by WP_038444274.1 or WP_038444394.1.
- ATP + Propionate <=> ADP + Propionyl phosphate in the cytosol. ATP:propanoate phosphotransferase (EC 2.7.2.15, 2.7.2.1), encoded by WP_038444274.1 or WP_038444394.1.
- H2O + 5-10-Methenyltetrahydrofolate <=> H+ + 10-Formyltetrahydrofolate in the cytosol. 5,10-Methenyltetrahydrofolate 5-hydrolase(decyclizing) (EC 3.5.4.9), encoded by WP_021913626.1.